One subsystem of BOFsensitivity_HTf1 (jdtibochab/sensitivityAnalysis), a genome-scale metabolic model of an organism or community that the file does not name: 6 reactions and 4 genes.

reaction | equation | compartment | EC | gene rule | PMID
glutamate 5-kinase | ATP + L-Glutamate -> ADP + L-Glutamate 5-phosphate | cytoplasm | 2.7.2.11 | genemark_Scaffold_134-abinit-gene-0.47 | -
ornithine carbamoyltransferase | Carbamoyl phosphate + L-Ornithine -> L-Citrulline + Phosphate | cytoplasm | 2.1.3.3 | maker_Scaffold_93-augustus-gene-0.49 | -
argininosuccinate synthase | L-Aspartate + ATP + L-Citrulline -> AMP + N(omega)-(L-Arginino)succinate + 2 H+ + Diphosphate | cytoplasm | 6.3.4.5 | maker_Scaffold_969-augustus-gene-0.37 | -
argininosuccinate lyase | N(omega)-(L-Arginino)succinate -> L-Arginine + Fumarate | cytoplasm | 4.3.2.1 | maker_Scaffold_690-augustus-gene-0.44 | -
ornithine carbamoyltransferase, chloroplast | Carbamoyl phosphate + L-Ornithine <-> L-Citrulline + Phosphate | chloroplast | 2.1.3.3 | maker_Scaffold_93-augustus-gene-0.49 | -
ornithine carbamoyltransferase, mitochondrial | Carbamoyl phosphate + L-Ornithine <-> L-Citrulline + Phosphate | mitochondria | 2.1.3.3 | maker_Scaffold_93-augustus-gene-0.49 | -

Genes: maker_Scaffold_690-augustus-gene-0.44, maker_Scaffold_969-augustus-gene-0.37, genemark_Scaffold_134-abinit-gene-0.47, maker_Scaffold_93-augustus-gene-0.49

Subsystem: Arginine and proline metabolism;Urea cycle and metabolism of amino groups